Glycine, serine, alanine, and threonine metabolism in an organism or community that the file does not name
Subsystem of F3R11 (sirno/niche_expansion_data), a genome-scale metabolic model of an organism or community that the file does not name. It holds 3 reactions and 2 genes.
The model file names no subsystems; reactions are grouped by the subsystem or pathway that their identifiers have in BiGG, VMH, KEGG or MetaCyc, so a group may be only a fragment of its pathway.

- L-Homoserine + Nicotinamide adenine dinucleotide <=> L-Aspartate 4-semialdehyde + H+ + Nicotinamide adenine dinucleotide - reduced in the cytosol. HSDx (EC 1.1.1.3), encoded by SEED_fig_6666666_289137_peg_2921.
- L-Allo-threonine => Acetaldehyde + Glycine in the cytosol. L-allo-Threonine Aldolase (EC 4.1.2.5), encoded by SEED_fig_6666666_289137_peg_732.
- L-Threonine => Acetaldehyde + Glycine in the cytosol. Threonine aldolase (EC 4.1.2.5), encoded by SEED_fig_6666666_289137_peg_732.